tRNA charging in an organism or community that the file does not name
Subsystem of YL27 (AGStecher/OMM12-Resource), a genome-scale metabolic model of an organism or community that the file does not name. It holds 20 reactions and 21 genes.

1. L-Tyrosine:tRNA(Tyr) ligase (AMP-forming), EC 6.1.1.1
   ATP + L-Tyrosine + tRNA(Tyr) <-> H+ + AMP + PPi + L-Tyrosyl-tRNA(Tyr)  (cytosol)
   Genes: QQR09970_1
   KEGG R02918; MetaNetX MNXR105001

2. L-Alanine:tRNA(Ala) ligase (AMP-forming), EC 6.1.1.7
   ATP + L-Alanine + tRNA(Ala) <-> H+ + AMP + PPi + L-Alanyl-tRNA  (cytosol)
   Genes: QQR09120_1
   KEGG R03038; MetaNetX MNXR107903

3. L-Arginine:tRNA(Arg) ligase (AMP-forming), EC 6.1.1.19
   ATP + L-Arginine + tRNA(Arg) <-> H+ + AMP + PPi + L-Arginyl-tRNA  (cytosol)
   Genes: QQR08066_1
   KEGG R03646; MetaNetX MNXR95950

4. L-Asparagine:tRNA(Asn) ligase (AMP-forming), EC 6.1.1.22
   ATP + L-Asparagine + tRNA(Asn) <-> H+ + AMP + PPi + Asn-tRNA(Asn)  (cytosol)
   Genes: QQR09682_1
   KEGG R03648; MetaNetX MNXR96064

5. L-Cysteine:tRNA(Cys) ligase (AMP-forming), EC 6.1.1.16
   ATP + L-Cysteine + tRNA(Cys) <-> H+ + AMP + PPi + L-Cysteinyl-tRNA(Cys)  (cytosol)
   Genes: QQR10428_1
   KEGG R03650; MetaNetX MNXR97018

6. L-Glutamine:tRNA(Gln) ligase (AMP-forming), EC 6.1.1.18
   ATP + L-Glutamine + tRNA(Gln) <-> H+ + AMP + PPi + Gln-tRNA(Gln)  (cytosol)
   Genes: QQR09582_1
   KEGG R03652; MetaNetX MNXR100257

7. Glycine:tRNA(Gly) ligase (AMP-forming), EC 6.1.1.14
   ATP + Glycine + tRNA(Gly) -> H+ + AMP + PPi + Glycyl-tRNA(Gly)  (cytosol)
   Genes: QQR09898_1
   KEGG R03654; MetaNetX MNXR100365

8. L-Histidine:tRNA(His) ligase (AMP-forming), EC 6.1.1.21
   ATP + L-Histidine + tRNA(His) <-> H+ + AMP + PPi + L-Histidyl-tRNA(His)  (cytosol)
   Genes: QQR09203_1
   KEGG R03655; MetaNetX MNXR100643

9. L-Isoleucine:tRNA(Ile) ligase (AMP-forming), EC 6.1.1.5
   ATP + L-Isoleucine + tRNA(Ile) -> H+ + AMP + PPi + L-Isoleucyl-tRNA(Ile)  (cytosol)
   Genes: QQR08647_1 or QQR09014_1
   KEGG R03656; MetaNetX MNXR100820

10. L-Leucine:tRNA(Leu) ligase (AMP-forming), EC 6.1.1.4
   ATP + L-Leucine + tRNA(Leu) <-> H+ + AMP + PPi + L-Leucyl-tRNA  (cytosol)
   Genes: QQR08263_1
   KEGG R03657; MetaNetX MNXR101053

11. L-Methionine:tRNAMet ligase (AMP-forming), EC 6.1.1.10
   ATP + L-Methionine + tRNA(Met) <-> H+ + AMP + PPi + L-Methionyl-tRNA  (cytosol)
   Genes: QQR08707_1
   KEGG R03659; MetaNetX MNXR101488

12. L-Phenylalanine:tRNA(Ala) ligase (AMP-forming), EC 6.1.1.20
   ATP + L-Phenylalanine + tRNA(Phe) <-> H+ + AMP + PPi + L-Phenylalanyl-tRNA(Phe)  (cytosol)
   Genes: QQR07859_1 and QQR08672_1
   KEGG R03660; MetaNetX MNXR102634

13. L-Proline:tRNA(Pro) ligase (AMP-forming), EC 6.1.1.15
   ATP + L-Proline + tRNA(Pro) <-> 2 H+ + AMP + PPi + L-Prolyl-tRNA(Pro)  (cytosol)
   Genes: QQR08811_1
   KEGG R03661; MetaNetX MNXR103208

14. L-Serine:tRNA(Ser) ligase (AMP-forming), EC 6.1.1.11
   ATP + L-Serine + tRNA(Ser) <-> 2 H+ + AMP + PPi + L-Seryl-tRNA(Ser)  (cytosol)
   Genes: QQR08372_1
   KEGG R03662; MetaNetX MNXR104350

15. L-Threonine:tRNA(Thr) ligase (AMP-forming), EC 6.1.1.3
   ATP + L-Threonine + tRNA(Thr) <-> 2 H+ + AMP + PPi + L-Threonyl-tRNA(Thr)  (cytosol)
   Genes: QQR07956_1
   KEGG R03663; MetaNetX MNXR104848

16. L-Tryptophan -tRNA(Trp) ligase (AMP-forming), EC 6.1.1.2
   ATP + L-Tryptophan + tRNA(Trp) -> H+ + AMP + PPi + L-Tryptophanyl-tRNA(Trp)  (cytosol)
   Genes: QQR08714_1
   KEGG R03664; MetaNetX MNXR104948

17. L-Valine:tRNAVal ligase (AMP-forming), EC 6.1.1.9
   ATP + L-Valine + tRNA(Val) <-> H+ + AMP + PPi + L-Valyl-tRNA(Val)  (cytosol)
   Genes: QQR09014_1
   KEGG R03665; MetaNetX MNXR105186

18. L-Aspartate:tRNA(Asp) ligase (AMP-forming), EC 6.1.1.23
   ATP + L-Aspartate + tRNA(Asp) <-> H+ + AMP + PPi + L-Aspartyl-tRNA(Asp)  (cytosol)
   Genes: QQR07886_1
   KEGG R05577; MetaNetX MNXR96101

19. L-Glutamate:tRNA(Glu) ligase (AMP-forming), EC 6.1.1.17
   ATP + L-Glutamate + tRNA-Glu -> H+ + AMP + PPi + L-Glutamyl-tRNA-Glu  (cytosol)
   Genes: QQR08146_1
   KEGG R05578; MetaNetX MNXR100295

20. Lysyl-tRNA synthetase, EC 6.1.1.6
   ATP + L-Lysine + tRNA(Lys) <-> H+ + AMP + PPi + L-Lysine-tRNA (Lys)  (cytosol)
   Genes: QQR10423_1
   KEGG R03658; MetaNetX MNXR101264

Genes: QQR09970_1, QQR09120_1, QQR08066_1, QQR09682_1, QQR10428_1, QQR09582_1, QQR09898_1, QQR09203_1, QQR08647_1, QQR09014_1, QQR08263_1, QQR08707_1, QQR07859_1, QQR08672_1, QQR08811_1, QQR08372_1, QQR07956_1, QQR08714_1, QQR07886_1, QQR08146_1, QQR10423_1